Terpenoid backbone biosynthesis in Streptococcus pneumoniae SPN994039
Subsystem of Path2Models BMID000000142193, a genome-scale metabolic model of Streptococcus pneumoniae SPN994039. It holds 12 reactions and 9 genes.
The model assigns no subsystems; reactions are grouped by the KEGG pathway of their KEGG reaction, so a group may be only a fragment of its pathway. Arrows are two-way because the pipeline did not curate directions.

1. acetyl-CoA:acetoacetyl-CoA C-acetyltransferase (thioester-hydrolysing, carboxymethyl-forming) (MNXR2982_i), EC 2.3.3.10, 4.1.3.5
   H(+) + CoA + (3S)-3-hydroxy-3-methylglutaryl-CoA(5-) <-> acetoacetyl-CoA(4-) + H2O + acetyl-CoA(4-)  (intracellular)
   Genes: SPN994039_15060

2. (R)-Mevalonate:NAD+ oxidoreductase (CoA-acetylating) (MNXR14942_i), EC 1.1.1.88
   2 H(+) + 2 NADH(2-) + (3S)-3-hydroxy-3-methylglutaryl-CoA(5-) <-> CoA + (R)-mevalonate + 2 NAD(+)  (intracellular)
   Genes: SPN994039_15050

3. ATP:(R)-mevalonate 5-phosphotransferase (MNXR3507_i), EC 2.7.1.36
   H(+) + (R)-5-phosphonatomevalonate(3-) + ADP <-> ATP + (R)-mevalonate  (intracellular)
   Genes: SPN994039_03730

4. (R)-Mevalonate:NADP+ oxidoreductase (CoA acylating) (MNXR2981_i), EC 1.1.1.34
   2 H(+) + (3S)-3-hydroxy-3-methylglutaryl-CoA(5-) + 2 NADPH <-> CoA + (R)-mevalonate + 2 NADP(+)  (intracellular)
   Genes: SPN994039_15050

5. Isopentenyl-diphosphate delta3-delta2-isomerase (MNXR55657_i), EC 5.3.3.2
   Dimethylallyl diphosphate <-> Isopentenyl diphosphate  (intracellular)
   Genes: SPN994039_03760

6. ATP:(R)-5-diphosphomevalonate carboxy-lyase (adding ATP; isopentenyl-diphosphate-forming) (MNXR55296_i), EC 4.1.1.33
   H(+) + CO(2) + ADP + Isopentenyl diphosphate + phosphate <-> ATP + (R)-Mevalonate-5-diphosphate  (intracellular)
   Genes: SPN994039_03740

7. ATP:(R)-5-phosphomevalonate phosphotransferase (MNXR55839_i), EC 2.7.4.2
   (R)-Mevalonate-5-diphosphate + ADP <-> H(+) + ATP + (R)-5-phosphonatomevalonate(3-)  (intracellular)
   Genes: SPN994039_03750

8. GPPSYN-RXN (MNXR55238_i), EC 2.5.1.1, 2.5.1.10, 2.5.1.29
   Dimethylallyl diphosphate + Isopentenyl diphosphate <-> Geranyl diphosphate + diphosphate(3-)  (intracellular)
   Genes: SPN994039_10700

9. Geranyl-diphosphate:isopentenyl-diphosphate geranyltrans-transferase (MNXR55607_i), EC 2.5.1.1, 2.5.1.10, 2.5.1.29
   Geranyl diphosphate + Isopentenyl diphosphate <-> diphosphate(3-) + Farnesyl diphosphate  (intracellular)
   Genes: SPN994039_10700

10. (2E,6E)-farnesyl-diphosphate:isopentenyl-diphosphate cistransferase (adding 8 isopentenyl units) (MNXR55990_i), EC 2.5.1.31
   Farnesyl diphosphate + 8 Isopentenyl diphosphate <-> 8 diphosphate(3-) + Undecaprenyl diphosphate  (intracellular)
   Genes: SPN994039_02760

11. CTP: 2-C-Methyl-D-erythritol 4-phosphate cytidylyltransferase (MNXR3483_i), EC 2.7.7.60
   H(+) + diphosphate(3-) + 4-CDP-2-C-methyl-D-erythritol(2-) <-> H(+) + 2-C-methyl-D-erythritol 4-phosphate(2-) + CTP(3-)  (intracellular)
   Genes: SPN994039_11260

12. trans,trans-Farnesyl-diphosphate:isopentenyl-diphosphate farnesyltranstransferase (MNXR55435_i), EC 2.5.1.29
   Farnesyl diphosphate + Isopentenyl diphosphate <-> diphosphate(3-) + Geranylgeranyl diphosphate  (intracellular)
   Genes: SPN994039_10700